Transport, Inner Membrane in Thermobaculum terrenum ATCC BAA-798
Subsystem of KBase model GCF_000025005.1, a genome-scale metabolic model of Thermobaculum terrenum ATCC BAA-798. It holds 18 reactions and 30 genes.
The model file names no subsystems; reactions are grouped by the subsystem or pathway that their identifiers have in BiGG, VMH, KEGG or MetaCyc, so a group may be only a fragment of its pathway.

1. Cob(1)alamin transport via ABC system (rxn10147_c0), EC 3.6.3.33
   H2O [cytosol] + ATP [cytosol] + Cbl [extracellular space] → ADP [cytosol] + Phosphate [cytosol] + H+ [cytosol] + Cbl [cytosol]
   Genes: TTER_RS07215

2. ATP phosphohydrolase (glycerol-3-phosphate-importing) (rxn05158_c0), EC 3.6.3.20, 7.6.2.j
   H2O [cytosol] + ATP [cytosol] + Glycerol-3-phosphate [extracellular space] → ADP [cytosol] + Phosphate [cytosol] + H+ [cytosol] + Glycerol-3-phosphate [cytosol]
   Genes: TTER_RS12530 or (TTER_RS11620 and TTER_RS10370) or TTER_RS12940 or TTER_RS11610

3. nonpolar-amino-acid-transporting ATPase (rxn05161_c0), EC 3.6.3.22
   H2O [cytosol] + ATP [cytosol] + L-Leucine [extracellular space] → ADP [cytosol] + Phosphate [cytosol] + H+ [cytosol] + L-Leucine [cytosol]
   Genes: TTER_RS02915 or TTER_RS02895 or TTER_RS02905 or TTER_RS02910 or TTER_RS02900

4. ethanesulfonate transport via ABC system (rxn05552_c0)
   H2O [cytosol] + ATP [cytosol] + ethanesulfonate [extracellular space] → ADP [cytosol] + Phosphate [cytosol] + H+ [cytosol] + ethanesulfonate [cytosol]
   Genes: TTER_RS11300 and TTER_RS11295 and TTER_RS11285

5. ATP phosphohydrolase (taurine-importing) (rxn05172_c0), EC 3.6.3.36, 3.A.1.17.-
   H2O [cytosol] + ATP [cytosol] + Taurine [extracellular space] → ADP [cytosol] + Phosphate [cytosol] + H+ [cytosol] + Taurine [cytosol]
   Genes: TTER_RS11300 and TTER_RS11285 and TTER_RS11295

6. L-arabinose transport via ABC system (rxn05173_c0)
   H2O [cytosol] + ATP [cytosol] + L-Arabinose [extracellular space] → ADP [cytosol] + Phosphate [cytosol] + H+ [cytosol] + L-Arabinose [cytosol]
   Genes: TTER_RS04915

7. ATP phosphohydrolase (disaccharide-importing) (rxn05608_c0), EC 3.6.3.18
   H2O [cytosol] + ATP [cytosol] + Amylotriose [extracellular space] → ADP [cytosol] + Phosphate [cytosol] + H+ [cytosol] + Amylotriose [cytosol]
   Genes: TTER_RS01975 and TTER_RS04185 and TTER_RS13585 and TTER_RS13370 and TTER_RS12720 and TTER_RS13580 and TTER_RS01970 and TTER_RS01965

8. Maltose-ABC transport (rxn05170_c0), EC 3.6.3.18, 3.6.3.19, 3.A.1.1.-
   H2O [cytosol] + ATP [cytosol] + Maltose [extracellular space] → ADP [cytosol] + Phosphate [cytosol] + H+ [cytosol] + Maltose [cytosol]
   Genes: TTER_RS04915 or (TTER_RS01975 and TTER_RS04185 and TTER_RS13585 and TTER_RS13370 and TTER_RS12720 and TTER_RS13580 and TTER_RS01970 and TTER_RS01965)

9. Isethionate transport via ABC system (rxn05594_c0)
   H2O [cytosol] + ATP [cytosol] + Isethionate [extracellular space] → ADP [cytosol] + Phosphate [cytosol] + H+ [cytosol] + Isethionate [cytosol]
   Genes: TTER_RS11285 and TTER_RS11300 and TTER_RS11295

10. butanesulfonate transport via ABC system (rxn05512_c0)
   H2O [cytosol] + ATP [cytosol] + butanesulfonate [extracellular space] → ADP [cytosol] + Phosphate [cytosol] + H+ [cytosol] + butanesulfonate [cytosol]
   Genes: TTER_RS11285 and TTER_RS11300 and TTER_RS11295

11. manganese transport in via proton symport (rxn05618_c0), EC 2.A.55.-.-
   Mn2+ [extracellular space] + H+ [extracellular space] → Mn2+ [cytosol] + H+ [cytosol]
   Genes: TTER_RS11845 and TTER_RS08055 and TTER_RS13980

12. sulfoacetate transport via ABC system (rxn05656_c0)
   H2O [cytosol] + ATP [cytosol] + Sulfoacetate [extracellular space] → ADP [cytosol] + Phosphate [cytosol] + H+ [cytosol] + Sulfoacetate [cytosol]
   Genes: TTER_RS11300 and TTER_RS11295 and TTER_RS11285

13. maltohexaose transport via ABC system (rxn10174_c0)
   H2O [cytosol] + ATP [cytosol] + Maltohexaose [extracellular space] → ADP [cytosol] + Phosphate [cytosol] + H+ [cytosol] + Maltohexaose [cytosol]
   Genes: (TTER_RS13585 and TTER_RS01970) or (TTER_RS12720 and TTER_RS01975 and TTER_RS13580 and TTER_RS04185) or (TTER_RS13370 and TTER_RS01965)

14. nonpolar-amino-acid-transporting ATPase (rxn05179_c0), EC 3.6.3.22
   H2O [cytosol] + ATP [cytosol] + L-Isoleucine [extracellular space] → ADP [cytosol] + Phosphate [cytosol] + H+ [cytosol] + L-Isoleucine [cytosol]
   Genes: TTER_RS02915 or TTER_RS02895 or TTER_RS02905 or TTER_RS02910 or TTER_RS02900

15. methanesulfonate transport via ABC system (rxn05621_c0)
   H2O [cytosol] + ATP [cytosol] + methanesulfonate [extracellular space] → ADP [cytosol] + Phosphate [cytosol] + H+ [cytosol] + methanesulfonate [cytosol]
   Genes: TTER_RS11300 and TTER_RS11295 and TTER_RS11285

16. ATP phosphohydrolase (polar-amino-acid-importing) (rxn05155_c0), EC 3.6.3.21, 7.4.2.1
   H2O [cytosol] + ATP [cytosol] + L-Glutamine [extracellular space] → ADP [cytosol] + Phosphate [cytosol] + L-Glutamine [cytosol] + H+ [cytosol]
   Genes: TTER_RS04555 and TTER_RS04560 and TTER_RS04550 and TTER_RS04525

17. nonpolar-amino-acid-transporting ATPase (rxn05168_c0), EC 3.6.3.22
   H2O [cytosol] + ATP [cytosol] + L-Valine [extracellular space] → ADP [cytosol] + Phosphate [cytosol] + H+ [cytosol] + L-Valine [cytosol]
   Genes: TTER_RS02915 or TTER_RS02895 or TTER_RS02905 or TTER_RS02910 or TTER_RS02900

18. D-Glucose-ABC transport (rxn05147_c0), EC 7.5.2.-
   H2O [cytosol] + ATP [cytosol] + D-Glucose [extracellular space] → ADP [cytosol] + Phosphate [cytosol] + D-Glucose [cytosol] + H+ [cytosol]
   Genes: TTER_RS04915

Genes: TTER_RS07215, TTER_RS12530, TTER_RS11620, TTER_RS10370, TTER_RS12940, TTER_RS11610, TTER_RS02915, TTER_RS02895, TTER_RS02905, TTER_RS02910, TTER_RS02900, TTER_RS11300, TTER_RS11295, TTER_RS11285, TTER_RS04915, TTER_RS01975, TTER_RS04185, TTER_RS13585, TTER_RS13370, TTER_RS12720, TTER_RS13580, TTER_RS01970, TTER_RS01965, TTER_RS11845, TTER_RS08055, TTER_RS13980, TTER_RS04555, TTER_RS04560, TTER_RS04550, TTER_RS04525